A KEGG organism pathway
Organism: Corynebacterium massiliense (Prokaryotes > Bacteria > Actinomycetota > Corynebacterium) (part 4 of 5)
Genes are placed on KEGG's reference pathway by orthology. The organism may not use every step.

## Further reactions
* UDP-glucose <=> UDP-glucuronate. UDP-glucose + H2O + 2 NAD+ <=> UDP-glucuronate + 2 NADH + 2 H+ (R00286, EC 1.1.1.22). Catalysed by UDPglucose 6-dehydrogenase: tuaD (CMASS_09540).
* beta-D-Glucuronoside <=> D-Glucuronate. H2O + beta-D-Glucuronoside <=> D-Glucuronate + Alcohol (R01478, EC 3.2.1.31). Catalysed by beta-glucuronidase: uidA (CMASS_08275).
* Dimethylbenzimidazole <=> N1-(5-Phospho-alpha-D-ribosyl)-5,6-dimethylbenzimidazole. Nicotinate D-ribonucleotide + Dimethylbenzimidazole <=> Nicotinate + N1-(5-Phospho-alpha-D-ribosyl)-5,6-dimethylbenzimidazole + H+ (R04148, EC 2.4.2.21). Catalysed by nicotinate-nucleotide--dimethylbenzimidazole phosphoribosyltransferase: cobT (CMASS_07225).
* N1-(5-Phospho-alpha-D-ribosyl)-5,6-dimethylbenzimidazole <=> alpha-Ribazole. N1-(5-Phospho-alpha-D-ribosyl)-5,6-dimethylbenzimidazole + H2O <=> alpha-Ribazole + Orthophosphate (R04594, EC 3.1.3.73). Catalysed by ribonuclease H / adenosylcobalamin/alpha-ribazole phosphatase: pspA2 (CMASS_07360).
* (GlcA)2 (GlcNAc)1 (S)1 <=> (GlcA)1 (GlcNAc)1 (S)1. G13040 + H2O <=> G09660 + D-Glucuronate (R07818, EC 3.2.1.31). Catalysed by beta-glucuronidase: uidA.
* Nicotinate D-ribonucleotide <=> Deamino-NAD+. ATP + Nicotinate D-ribonucleotide <=> Diphosphate + Deamino-NAD+ (R03005, EC 2.7.7.18). Catalysed by nicotinate-nucleotide adenylyltransferase: nadD (CMASS_07855).
* Deamino-NAD+ <=> NAD+. ATP + Deamino-NAD+ + Ammonia <=> AMP + Diphosphate + NAD+ (R00189, EC 6.3.1.5). Catalysed by NAD+ synthase: nadE (CMASS_08455).
* L-Leucine <=> 4-Methyl-2-oxopentanoate. L-Leucine + 2-Oxoglutarate <=> 4-Methyl-2-oxopentanoate + L-Glutamate (R01090, EC 2.6.1.42). Catalysed by branched-chain amino acid aminotransferase: ilvE.
* Pyruvate <=> L-Alanine. L-Alanine + 2-Oxoglutarate <=> Pyruvate + L-Glutamate (R00258, EC 2.6.1.2). Catalysed by alanine-synthesizing transaminase: alaA (CMASS_09520).
* L-Glutamate <=> N-Acetyl-L-glutamate. Acetyl-CoA + L-Glutamate <=> CoA + N-Acetyl-L-glutamate (R00259, EC 2.3.1.1). Catalysed by N-acetylglutamate synthase: CMASS_09270.
* Anthraniloyl-CoA <=> 2-Methylquinolin-4-ol. Anthraniloyl-CoA + 2 Malonyl-CoA <=> 2-Methylquinolin-4-ol + 3 CO2 + 3 CoA (R12049, EC 2.3.1.-). Catalysed by acyl carrier protein: acpA (CMASS_07425).
* Nitrite <=> Nitric oxide. Nitric oxide + H2O + Ferricytochrome c <=> Nitrite + Ferrocytochrome c + H+ (R00783, EC 1.7.2.1). Catalysed by nitrite reductase (NO-forming): aniA (CMASS_04365).
* Nitrite <=> Nitric oxide. Nitric oxide + H2O + Oxidized azurin <=> Nitrite + Reduced azurin + H+ (R00785, EC 1.7.2.1). Catalysed by nitrite reductase (NO-forming): aniA.
* 5,10-Methylenetetrahydrofolate <=> 5-Methyltetrahydrofolate. 5-Methyltetrahydrofolate + NAD+ <=> 5,10-Methylenetetrahydrofolate + NADH + H+ (R07168, EC 1.5.1.54). Catalysed by methylenetetrahydrofolate reductase (NADH): metF (CMASS_00175).
* 2-Oxo-3-hydroxy-4-phosphobutanoate <=> O-Phospho-4-hydroxy-L-threonine. O-Phospho-4-hydroxy-L-threonine + 2-Oxoglutarate <=> 2-Oxo-3-hydroxy-4-phosphobutanoate + L-Glutamate (R05085, EC 2.6.1.52). Catalysed by phosphoserine aminotransferase: serC.
* O-Phospho-L-serine <=> N-[(2S)-2-Amino-2-carboxyethyl]-L-glutamate. O-Phospho-L-serine + L-Glutamate <=> N-[(2S)-2-Amino-2-carboxyethyl]-L-glutamate + Orthophosphate (R11705, EC 2.5.1.140). Catalysed by N-(2-amino-2-carboxyethyl)-L-glutamate synthase: sbnA (CMASS_00285).
* Thiamin monophosphate <=> Thiamine. Thiamin monophosphate + H2O <=> Thiamine + Orthophosphate (R02135, EC 3.1.3.1, 3.1.3.100). Catalysed by alkaline phosphatase: phoA; ribosome biogenesis GTPase / thiamine phosphate phosphatase: rsgA (CMASS_02725).
* Pimelate <=> Pimeloyl-CoA. ATP + Pimelate + CoA <=> AMP + Diphosphate + Pimeloyl-CoA (R03209, EC 6.2.1.14). Catalysed by 6-carboxyhexanoate--CoA ligase: bioW (CMASS_00810).
* Ammonia <=> L-Glutamine. ATP + L-Glutamate + Ammonia <=> ADP + Orthophosphate + L-Glutamine (R00253, EC 6.3.1.2). Catalysed by glutamine synthetase: glnA1 (CMASS_02515), glnA2 (CMASS_07285), glnA3 (CMASS_07325).
* N-(5-Phospho-D-ribosyl)anthranilate <=> 1-(2-Carboxyphenylamino)-1-deoxy-D-ribulose 5-phosphate (R03509, EC 5.3.1.24). Catalysed by phosphoribosyl isomerase A: hisA.
* 1-(2-Carboxyphenylamino)-1-deoxy-D-ribulose 5-phosphate <=> Indoleglycerol phosphate. 1-(2-Carboxyphenylamino)-1-deoxy-D-ribulose 5-phosphate <=> Indoleglycerol phosphate + CO2 + H2O (R03508, EC 4.1.1.48). Catalysed by indole-3-glycerol phosphate synthase: trpC (CMASS_06860).
* D-Glucuronate <=> D-Fructuronate (R01482, EC 5.3.1.12). Catalysed by glucuronate isomerase: uxaC (CMASS_08260).
* D-Mannonate <=> 2-Dehydro-3-deoxy-D-gluconate. D-Mannonate <=> 2-Dehydro-3-deoxy-D-gluconate + H2O (R05606, EC 4.2.1.8). Catalysed by mannonate dehydratase: rspA (CMASS_08280).
* O-Phospho-L-homoserine <=> L-Threonine. O-Phospho-L-homoserine + H2O <=> L-Threonine + Orthophosphate (R01466, EC 4.2.3.1). Catalysed by threonine synthase: thrC (CMASS_07305).
* N-Acylsphingosine <=> Sphingosine. N-Acylsphingosine + H2O <=> Fatty acid + Sphingosine (R01494, EC 3.5.1.23). Catalysed by neutral ceramidase: CMASS_07440.
* Ascorbate <=> L-Ascorbate 6-phosphate. Protein N(pi)-phospho-L-histidine + Ascorbate <=> Protein histidine + L-Ascorbate 6-phosphate (R07671, EC 2.7.1.194). Catalysed by ascorbate PTS system EIIC component: ulaA (CMASS_02530).
* D-Galacturonate <=> D-Tagaturonate (R01983, EC 5.3.1.12). Catalysed by glucuronate isomerase: uxaC.
* L-Serine <=> Pyruvate. L-Serine <=> Pyruvate + Ammonia (R00220, EC 4.3.1.17). Catalysed by L-serine dehydratase: sdaA1 (CMASS_05825), sdaA2 (CMASS_06125), sdaA3 (CMASS_06135).
* 8-Amino-7-(carboxyamino)nonanoate <=> Dethiobiotin. 8-Amino-7-(carboxyamino)nonanoate + ATP <=> Dethiobiotin + ADP + Orthophosphate (R12934, EC 6.3.3.3). Catalysed by dethiobiotin synthetase: bioD.
* L-Glutamate + L-Cysteine <=> gamma-L-Glutamyl-L-cysteine. ATP + L-Glutamate + L-Cysteine <=> ADP + Orthophosphate + gamma-L-Glutamyl-L-cysteine (R00894, EC 6.3.2.2). Catalysed by glutamate---cysteine ligase / carboxylate-amine ligase: ybdK (CMASS_09250).
* 1D-myo-Inositol 3-phosphate <=> myo-Inositol. 1D-myo-Inositol 3-phosphate + H2O <=> myo-Inositol + Orthophosphate (R01187, EC 3.1.3.25). Catalysed by myo-inositol-1(or 4)-monophosphatase: impA (CMASS_06870).
* Glycerone <=> Glycerone phosphate. ATP + Glycerone <=> ADP + Glycerone phosphate (R01011, EC 2.7.1.29). Catalysed by triose/dihydroxyacetone kinase / FAD-AMP lyase (cyclizing): dhaK (CMASS_10135).
* 1-Acyl-sn-glycerol 3-phosphate <=> Phosphatidate. Phosphatidate + CoA <=> 1-Acyl-sn-glycerol 3-phosphate + Acyl-CoA (R02241, EC 2.3.1.51). Catalysed by 1-acyl-sn-glycerol-3-phosphate acyltransferase: CMASS_07155.
* 1,2-Diacyl-sn-glycerol <=> Triacylglycerol. Triacylglycerol + CoA <=> 1,2-Diacyl-sn-glycerol + Acyl-CoA (R02251, EC 2.3.1.20). Catalysed by diacylglycerol O-acyltransferase / trehalose O-mycolyltransferase / mycolyltransferase Ag85: fbpC.
* (S)-1-Pyrroline-5-carboxylate <=> L-Proline. L-Proline + NAD+ <=> (S)-1-Pyrroline-5-carboxylate + NADH + H+ (R01248, EC 1.5.1.2). Catalysed by pyrroline-5-carboxylate reductase: proC.
* Prephenate <=> 3-(4-Hydroxyphenyl)pyruvate. Prephenate + NAD+ <=> 3-(4-Hydroxyphenyl)pyruvate + CO2 + NADH + H+ (R01728, EC 1.3.1.12). Catalysed by prephenate dehydrogenase: CMASS_00665.
* Succinate semialdehyde <=> Succinate. Succinate semialdehyde + NAD+ + H2O <=> Succinate + NADH + H+ (R00713, EC 1.2.1.16). Catalysed by succinate-semialdehyde dehydrogenase / glutarate-semialdehyde dehydrogenase: gabD1, gabD2, davD.
* Succinate semialdehyde <=> Succinate. Succinate semialdehyde + NADP+ + H2O <=> Succinate + NADPH + H+ (R00714, EC 1.2.1.16, 1.2.1.79). Catalysed by succinate-semialdehyde dehydrogenase / glutarate-semialdehyde dehydrogenase: gabD1, gabD2, davD.
* Phosphatidate <=> CDP-diacylglycerol. CTP + Phosphatidate <=> Diphosphate + CDP-diacylglycerol (R01799, EC 2.7.7.41). Catalysed by phosphatidate cytidylyltransferase: cdsA (CMASS_06590).
* Starch <=> D-Glucose 1-phosphate. Starch + Orthophosphate <=> Amylose + D-Glucose 1-phosphate (R02111, EC 2.4.1.1). Catalysed by glycogen phosphorylase: malP (CMASS_06845); 4-alpha-glucanotransferase: malQ (CMASS_07695).
* UDP-alpha-D-galactose <=> UDP-alpha-D-galactofuranose (R00505, EC 5.4.99.9). Catalysed by UDP-galactopyranose mutase: glf (CMASS_09740).
* Hexadecanoic acid <=> Palmitoyl-CoA. ATP + Hexadecanoic acid + CoA <=> AMP + Palmitoyl-CoA + Diphosphate (R01280, EC 6.2.1.3). Catalysed by long-chain-fatty-acid---CoA ligase: fadD (CMASS_01215), CMASS_07690.
* D-Ribose 5-phosphate <=> 5-Phospho-alpha-D-ribose 1-diphosphate. ATP + D-Ribose 5-phosphate <=> AMP + 5-Phospho-alpha-D-ribose 1-diphosphate (R01049, EC 2.7.6.1). Catalysed by ribose-phosphate pyrophosphokinase: prs (CMASS_03610).
* D-Ribose 5-phosphate + D-Glyceraldehyde 3-phosphate + L-Glutamine <=> Pyridoxal phosphate. D-Ribose 5-phosphate + D-Glyceraldehyde 3-phosphate + L-Glutamine <=> Pyridoxal phosphate + L-Glutamate + 3 H2O + Orthophosphate (R10089, EC 4.3.3.6). Catalysed by pyridoxal 5'-phosphate synthase pdxS subunit: pdxS (CMASS_02930).
* 2-Oxoadipate <=> Glutaryl-CoA. 2-Oxoadipate + CoA + NAD+ <=> Glutaryl-CoA + CO2 + NADH + H+ (R01933, EC 1.2.1.-). Catalysed by dihydrolipoyl dehydrogenase: lpd.
* Malonyl-[acyl-carrier protein] + Hexadecanoyl-[acp] <=> 3-Oxostearoyl-[acp]. Hexadecanoyl-[acp] + Malonyl-[acyl-carrier protein] <=> 3-Oxostearoyl-[acp] + Acyl-carrier protein + CO2 (R07762, EC 2.3.1.-). Catalysed by fatty acid synthase, bacteria type: CMASS_08310.
* 3-Oxostearoyl-[acp] <=> (3R)-3-Hydroxyoctadecanoyl-[acyl-carrier protein]. 3-Oxostearoyl-[acp] + NADPH + H+ <=> (3R)-3-Hydroxyoctadecanoyl-[acyl-carrier protein] + NADP+ (R07763, EC 1.1.1.100, 2.3.1.-). Catalysed by 3-oxoacyl-[acyl-carrier protein] reductase: ped; fatty acid synthase, bacteria type: CMASS_08310.
* (3R)-3-Hydroxyoctadecanoyl-[acyl-carrier protein] <=> (2E)-Octadecenoyl-[acp]. (3R)-3-Hydroxyoctadecanoyl-[acyl-carrier protein] <=> (2E)-Octadecenoyl-[acp] + H2O (R07764, EC 2.3.1.-). Catalysed by fatty acid synthase, bacteria type: CMASS_08310.
* (2E)-Octadecenoyl-[acp] <=> Octadecanoyl-[acyl-carrier protein]. (2E)-Octadecenoyl-[acp] + NADH + H+ <=> Octadecanoyl-[acyl-carrier protein] + NAD+ (R07765, EC 2.3.1.-). Catalysed by fatty acid synthase, bacteria type: CMASS_08310.
* CoA <=> Acyl-carrier protein. CoA + Apo-[acyl-carrier protein] <=> Adenosine 3',5'-bisphosphate + Acyl-carrier protein (R01625, EC 2.7.8.7). Catalysed by holo-[acyl-carrier protein] synthase: acpS (CMASS_08305); enterobactin synthetase component D / holo-[acyl-carrier protein] synthase: npt (CMASS_06440).
* Hexadecanoyl-[acp] <=> Palmitoyl-CoA. Hexadecanoyl-[acp] + CoA <=> Palmitoyl-CoA + Acyl-carrier protein (R10700, EC 2.3.1.-). Catalysed by fatty acid synthase, bacteria type: CMASS_08310.
* Propanoyl-CoA <=> Propanoyl phosphate. Propanoyl-CoA + Orthophosphate <=> Propanoyl phosphate + CoA (R00921, EC 2.3.1.8). Catalysed by phosphate acetyltransferase: pta.
* Fumarate <=> L-Aspartate. L-Aspartate <=> Fumarate + Ammonia (R00490, EC 4.3.1.1). Catalysed by aspartate ammonia-lyase: aspA (CMASS_05385).
* L-Glutamate <=> L-Glutamine. L-Glutamine + H2O <=> L-Glutamate + Ammonia (R00256, EC 3.5.1.2). Catalysed by phosphoribosylformylglycinamidine synthase subunit PurQ / glutaminase: purQ.
* L-Glutamate <=> D-Glutamate (R00260, EC 5.1.1.3). Catalysed by glutamate racemase: murI (CMASS_08385).
* L-Glutamate <=> (S)-1-Pyrroline-5-carboxylate. (S)-1-Pyrroline-5-carboxylate + NAD+ + 2 H2O <=> L-Glutamate + NADH + H+ (R00707, EC 1.2.1.88). Catalysed by RHH-type transcriptional regulator, proline utilization regulon repressor / proline dehydrogenase / delta 1-pyrroline-5-carboxylate dehydrogenase: putA.
* L-erythro-4-Hydroxyglutamate <=> L-1-Pyrroline-3-hydroxy-5-carboxylate. L-1-Pyrroline-3-hydroxy-5-carboxylate + NAD+ + 2 H2O <=> L-erythro-4-Hydroxyglutamate + NADH + H+ (R04444, EC 1.2.1.88). Catalysed by RHH-type transcriptional regulator, proline utilization regulon repressor / proline dehydrogenase / delta 1-pyrroline-5-carboxylate dehydrogenase: putA.
* L-erythro-4-Hydroxyglutamate <=> L-1-Pyrroline-3-hydroxy-5-carboxylate. L-1-Pyrroline-3-hydroxy-5-carboxylate + NADP+ + 2 H2O <=> L-erythro-4-Hydroxyglutamate + NADPH + H+ (R04445, EC 1.2.1.88). Catalysed by RHH-type transcriptional regulator, proline utilization regulon repressor / proline dehydrogenase / delta 1-pyrroline-5-carboxylate dehydrogenase: putA.
* L-erythro-4-Hydroxyglutamate <=> L-4-Hydroxyglutamate semialdehyde. L-erythro-4-Hydroxyglutamate + NADH + H+ <=> L-4-Hydroxyglutamate semialdehyde + NAD+ + H2O (R05051, EC 1.2.1.88). Catalysed by RHH-type transcriptional regulator, proline utilization regulon repressor / proline dehydrogenase / delta 1-pyrroline-5-carboxylate dehydrogenase: putA.
* Pyridoxine <=> Pyridoxine phosphate. ATP + Pyridoxine <=> ADP + Pyridoxine phosphate (R01909, EC 2.7.1.35). Catalysed by pyridoxine kinase: pdxY (CMASS_07630).
* Ammonia <=> Carbamoyl phosphate. ATP + Ammonia + HCO3- <=> ADP + Carbamoyl phosphate + H2O (R00150, EC 2.7.2.2). Catalysed by carbamate kinase: arcC1 (CMASS_08975).
* Acetyl phosphate <=> Acetate. Acetyl phosphate + H2O <=> Acetate + Orthophosphate (R00317, EC 3.6.1.7). Catalysed by acylphosphatase: acyP (CMASS_06790).
* Pyruvate <=> Acetyl-CoA. Pyruvate + CoA + NAD+ <=> Acetyl-CoA + CO2 + NADH + H+ (R00209, EC 1.2.1.104). Catalysed by pyruvate dehydrogenase E1 component: aceE (CMASS_07420); dihydrolipoyl dehydrogenase: lpd; pyruvate dehydrogenase E2 component (dihydrolipoyllysine-residue acetyltransferase): aceF (CMASS_07245).
* Pyruvate <=> Acetyl-CoA. Acetyl-CoA + Formate <=> CoA + Pyruvate (R00212, EC 2.3.1.54). Catalysed by formate C-acetyltransferase: pflB2 (CMASS_06940).
* Pyruvate <=> (R)-Lactate. (R)-Lactate + Acceptor <=> Pyruvate + Reduced acceptor (R00297, EC 1.1.99.6). Catalysed by D-lactate dehydrogenase: CMASS_02520.
* Pyruvate <=> L-Cysteine. L-Cysteine + H2O <=> Hydrogen sulfide + Pyruvate + Ammonia (R00782, EC 4.4.1.13). Catalysed by cysteine-S-conjugate beta-lyase: patB.
* L-Cystine <=> Thiocysteine. L-Cystine + H2O <=> Pyruvate + Ammonia + Thiocysteine (R02408, EC 4.4.1.13). Catalysed by cysteine-S-conjugate beta-lyase: patB.
* D-Alanine <=> D-Alanyl-D-alanine. ATP + 2 D-Alanine <=> ADP + Orthophosphate + D-Alanyl-D-alanine (R01150, EC 6.3.2.4). Catalysed by D-alanine-D-alanine ligase: ddl (CMASS_04745).
* Pyruvate <=> Mercaptopyruvate. Mercaptopyruvate + Thioredoxin <=> Hydrogen sulfide + Pyruvate + Thioredoxin disulfide (R03105, EC 2.8.1.2). Catalysed by thiosulfate/3-mercaptopyruvate sulfurtransferase: sseA1 (CMASS_02375), sseA2 (CMASS_09390).
* Pyruvate <=> Acetate. Pyruvate + Ubiquinone + H2O <=> Acetate + Ubiquinol + CO2 (R03145, EC 1.2.5.1). Catalysed by pyruvate dehydrogenase (quinone): poxB (CMASS_08760).
* L-Cysteine + [Enzyme]-cysteine <=> [Enzyme]-S-sulfanylcysteine. [Enzyme]-cysteine + L-Cysteine <=> [Enzyme]-S-sulfanylcysteine + L-Alanine (R07460, EC 2.8.1.7). Catalysed by cysteine desulfurase: iscS (CMASS_04525).
* Phosphoenolpyruvate <=> Pyruvate. Nucleoside triphosphate + Pyruvate <=> NDP + Phosphoenolpyruvate (R02320, EC 2.7.1.40). Catalysed by pyruvate kinase: pyk.
* 2-Oxoglutarate <=> Succinyl-CoA. 2-Oxoglutarate + CoA + NAD+ <=> Succinyl-CoA + CO2 + NADH + H+ (R08549, EC 1.2.1.105). Catalysed by dihydrolipoyl dehydrogenase: lpd; multifunctional 2-oxoglutarate metabolism enzyme: odhA.
* D-Glutamate <=> D-Glutamine. D-Glutamine + H2O <=> D-Glutamate + Ammonia (R01579, EC 3.5.1.2). Catalysed by phosphoribosylformylglycinamidine synthase subunit PurQ / glutaminase: purQ.
* 2-Hydroxy-6-oxoocta-2,4,7-trienoate <=> 3-Vinylcatechol. 3-Vinylcatechol + Oxygen <=> 2-Hydroxy-6-oxoocta-2,4,7-trienoate (R05404, EC 1.13.11.2). Catalysed by catechol 2,3-dioxygenase: catE.
* (S)-3-Hydroxyisobutyrate <=> (S)-Methylmalonate semialdehyde. (S)-3-Hydroxyisobutyrate + NAD+ <=> (S)-Methylmalonate semialdehyde + NADH + H+ (R05066, EC 1.1.1.31). Catalysed by 3-hydroxyisobutyrate dehydrogenase: garR (CMASS_01340).
* 3-Fumarylpyruvate <=> Fumarate + Pyruvate. 3-Fumarylpyruvate + H2O <=> Fumarate + Pyruvate (R01085, EC 3.7.1.5). Catalysed by acylpyruvate hydrolase: CMASS_03580.
* D-Fructose 6-phosphate <=> D-Fructose 1,6-bisphosphate. Diphosphate + D-Fructose 6-phosphate <=> Orthophosphate + D-Fructose 1,6-bisphosphate (R00764, EC 2.7.1.90). Catalysed by ATP-dependent phosphofructokinase / diphosphate-dependent phosphofructokinase: pfkA.
* GTP <=> Guanosine 3'-diphosphate 5'-triphosphate. ATP + GTP <=> AMP + Guanosine 3'-diphosphate 5'-triphosphate (R00429, EC 2.7.6.5). Catalysed by GTP diphosphokinase / guanosine-3',5'-bis(diphosphate) 3'-diphosphatase: relA (CMASS_05870).
* Guanosine 3'-diphosphate 5'-triphosphate <=> Guanosine 3',5'-bis(diphosphate). Guanosine 3'-diphosphate 5'-triphosphate + H2O <=> Guanosine 3',5'-bis(diphosphate) + Orthophosphate (R03409, EC 3.6.1.11, 3.6.1.40). Catalysed by exopolyphosphatase / guanosine-5'-triphosphate,3'-diphosphate pyrophosphatase: gppA1 (CMASS_01245), gppA2 (CMASS_03690).
* Guanosine 3',5'-bis(diphosphate) <=> GDP. Guanosine 3',5'-bis(diphosphate) + H2O <=> GDP + Diphosphate (R00336, EC 3.1.7.2). Catalysed by GTP diphosphokinase / guanosine-3',5'-bis(diphosphate) 3'-diphosphatase: relA.
* GDP <=> GTP. GTP + Pyruvate <=> GDP + Phosphoenolpyruvate (R00430, EC 2.7.1.40). Catalysed by pyruvate kinase: pyk.
* GTP <=> 3',5'-Cyclic GMP. GTP <=> 3',5'-Cyclic GMP + Diphosphate (R00434, EC 4.6.1.1). Catalysed by adenylate cyclase: cyaB (CMASS_01060).
* Guanosine <=> Guanine. Guanosine + H2O <=> Guanine + D-Ribose (R01677, EC 3.2.2.1). Catalysed by purine nucleosidase: rihB (CMASS_05485).
* Guanine <=> GMP. GMP + Diphosphate <=> Guanine + 5-Phospho-alpha-D-ribose 1-diphosphate (R01229, EC 2.4.2.8). Catalysed by hypoxanthine phosphoribosyltransferase: hpt (CMASS_09095).
* Xanthosine <=> Xanthine. Xanthosine + H2O <=> Xanthine + D-Ribose (R02143, EC 3.2.2.1). Catalysed by purine nucleosidase: rihB.
* Xanthine <=> Xanthosine 5'-phosphate. Xanthosine 5'-phosphate + Diphosphate <=> Xanthine + 5-Phospho-alpha-D-ribose 1-diphosphate (R02142, EC 2.4.2.8). Catalysed by hypoxanthine phosphoribosyltransferase: hpt.
* Xanthosine 5'-phosphate <=> Xanthosine. Xanthosine 5'-phosphate + H2O <=> Xanthosine + Orthophosphate (R02719, EC 3.1.3.5). Catalysed by 5'-nucleotidase: yhcR.
* Xanthosine <=> Xanthine. Xanthosine + Orthophosphate <=> Xanthine + alpha-D-Ribose 1-phosphate (R02297, EC 2.4.2.1). Catalysed by purine-nucleoside phosphorylase: deoD.
* dGTP <=> dGMP. dGTP + H2O <=> dGMP + Diphosphate (R01855, EC 3.6.1.-). Catalysed by XTP/dITP diphosphohydrolase: CMASS_08370.
* dGTP <=> Deoxyguanosine. dGTP + H2O <=> Deoxyguanosine + Triphosphate (R01856, EC 3.1.5.1). Catalysed by dGTPase: dgt (CMASS_07575).
* Deoxyguanosine <=> dGMP. dGMP + H2O <=> Deoxyguanosine + Orthophosphate (R01968, EC 3.1.3.5). Catalysed by 5'-nucleotidase: yhcR.
* Deoxyguanosine <=> Guanine. Deoxyguanosine + Orthophosphate <=> Guanine + 2-Deoxy-D-ribose 1-phosphate (R01969, EC 2.4.2.1). Catalysed by purine-nucleoside phosphorylase: deoD.
* Dihydrofolate <=> Folate. Dihydrofolate + NAD+ <=> Folate + NADH + H+ (R02235, EC 1.5.1.3). Catalysed by dihydrofolate reductase: folA.
* Folate <=> Tetrahydrofolate. Tetrahydrofolate + 2 NAD+ <=> Folate + 2 NADH + 2 H+ (R00937, EC 1.5.1.3). Catalysed by dihydrofolate reductase: folA.
* Tetrahydrofolate <=> 10-Formyltetrahydrofolate. L-Methionyl-tRNA + 10-Formyltetrahydrofolate <=> Tetrahydrofolate + N-Formylmethionyl-tRNA (R03940, EC 2.1.2.9). Catalysed by methionyl-tRNA formyltransferase: fmt (CMASS_05680).
* Tetrahydrofolate <=> 5,10-Methenyltetrahydrofolate. 5'-Phosphoribosylglycinamide + 5,10-Methenyltetrahydrofolate + H2O <=> 5'-Phosphoribosyl-N-formylglycinamide + Tetrahydrofolate (R04326, EC 2.1.2.2). Catalysed by phosphoribosylglycinamide formyltransferase 1: purN.
* Folate <=> Tetrahydrofolate. Tetrahydrofolate + 2 NADP+ <=> Folate + 2 NADPH + 2 H+ (R00940, EC 1.5.1.3). Catalysed by dihydrofolate reductase: folA.
* Dihydrofolate <=> Folate. Dihydrofolate + NADP+ <=> Folate + NADPH + H+ (R02236, EC 1.5.1.3). Catalysed by dihydrofolate reductase: folA.
* L-Methionine <=> Methanethiol. O-Acetyl-L-homoserine + Methanethiol <=> L-Methionine + Acetate (R00651, EC 2.5.1.49). Catalysed by O-acetylhomoserine (thiol)-lyase: metZ (CMASS_02240).
* Thiosulfate <=> Sulfite. Thiosulfate + Cyanide ion <=> Sulfite + Thiocyanate (R01931, EC 2.8.1.1). Catalysed by thiosulfate/3-mercaptopyruvate sulfurtransferase: sseA1, sseA2.
* Adenylyl sulfate <=> P1,P4-Bis(5'-adenosyl)tetraphosphate. Adenylyl sulfate + ATP <=> Sulfate + P1,P4-Bis(5'-adenosyl)tetraphosphate (R01618, EC 2.7.7.53). Catalysed by ATP adenylyltransferase: CMASS_05950.
* AMP <=> Adenine. AMP + H2O <=> Adenine + D-Ribose 5-phosphate (R00182, EC 3.2.2.4). Catalysed by AMP nucleosidase: amn (CMASS_00385).
* Adenosine <=> Adenine. Adenosine + H2O <=> Adenine + D-Ribose (R01245, EC 3.2.2.1). Catalysed by purine nucleosidase: rihB.
* Adenosine <=> Adenine. Adenosine + Orthophosphate <=> Adenine + alpha-D-Ribose 1-phosphate (R01561, EC 2.4.2.1). Catalysed by purine-nucleoside phosphorylase: deoD; purine-nucleoside/S-methyl-5'-thioadenosine phosphorylase / adenosine deaminase: yfiH.
* AMP <=> Adenine. AMP + Diphosphate <=> Adenine + 5-Phospho-alpha-D-ribose 1-diphosphate (R00190, EC 2.4.2.7). Catalysed by adenine phosphoribosyltransferase: apt (CMASS_05875).
* P1,P4-Bis(5'-adenosyl)tetraphosphate <=> ADP. ADP + ATP <=> Orthophosphate + P1,P4-Bis(5'-adenosyl)tetraphosphate (R00126, EC 2.7.7.53). Catalysed by ATP adenylyltransferase: CMASS_05950.
* ATP <=> 3',5'-Cyclic AMP. ATP <=> 3',5'-Cyclic AMP + Diphosphate (R00089, EC 4.6.1.1). Catalysed by adenylate cyclase: cyaB.
* dATP <=> dADP. dATP + Pyruvate <=> dADP + Phosphoenolpyruvate (R01138, EC 2.7.1.40). Catalysed by pyruvate kinase: pyk.
* dADP <=> dAMP. ATP + dAMP <=> ADP + dADP (R01547, EC 2.7.4.3). Catalysed by adenylate kinase: adk.
* dAMP <=> Deoxyadenosine. dAMP + H2O <=> Deoxyadenosine + Orthophosphate (R02088, EC 3.1.3.5). Catalysed by 5'-nucleotidase: yhcR.
* Deoxyadenosine <=> Deoxyinosine. Deoxyadenosine + H2O <=> Deoxyinosine + Ammonia (R02556, EC 3.5.4.4). Catalysed by adenosine deaminase: CMASS_02300.
* Deoxyadenosine <=> Adenine. Deoxyadenosine + Orthophosphate <=> Adenine + 2-Deoxy-D-ribose 1-phosphate (R02557, EC 2.4.2.1). Catalysed by purine-nucleoside phosphorylase: deoD.
* Methanesulfonic acid <=> Sulfite. Methanesulfonic acid + Reduced FMN + Oxygen <=> FMN + Sulfite + H2O + Formaldehyde (R10206, EC 1.14.14.34, 1.14.14.5). Catalysed by FMN reductase: CMASS_05820.
* 1-(5'-Phosphoribosyl)-5-amino-4-imidazolecarboxamide <=> 5-Amino-4-imidazolecarboxyamide. 1-(5'-Phosphoribosyl)-5-amino-4-imidazolecarboxamide + Diphosphate <=> 5-Amino-4-imidazolecarboxyamide + 5-Phospho-alpha-D-ribose 1-diphosphate (R04378, EC 2.4.2.7). Catalysed by adenine phosphoribosyltransferase: apt.
* Inosine <=> Hypoxanthine. Inosine + H2O <=> Hypoxanthine + D-Ribose (R01770, EC 3.2.2.1). Catalysed by purine nucleosidase: rihB.
* Hypoxanthine <=> Deoxyinosine. Deoxyinosine + Orthophosphate <=> Hypoxanthine + 2-Deoxy-D-ribose 1-phosphate (R02748, EC 2.4.2.1). Catalysed by purine-nucleoside phosphorylase: deoD.
* IMP <=> Hypoxanthine. IMP + Diphosphate <=> Hypoxanthine + 5-Phospho-alpha-D-ribose 1-diphosphate (R01132, EC 2.4.2.8). Catalysed by hypoxanthine phosphoribosyltransferase: hpt.
* Dimethylallyl diphosphate <=> tRNA containing 6-isopentenyladenosine. Dimethylallyl diphosphate + tRNA adenine <=> Diphosphate + tRNA containing 6-isopentenyladenosine (R01122, EC 2.5.1.75). Catalysed by tRNA dimethylallyltransferase: miaA (CMASS_06290).
* 3-Methyl-2-oxobutanoic acid <=> L-Valine. L-Valine + Pyruvate <=> 3-Methyl-2-oxobutanoic acid + L-Alanine (R01215, EC 2.6.1.66). Catalysed by alanine-synthesizing transaminase: alaA.
* 2-Oxobutanoate <=> Propanoyl-CoA. 2-Oxobutanoate + CoA <=> Propanoyl-CoA + Formate (R06987, EC 2.3.1.54). Catalysed by formate C-acetyltransferase: pflB2.
* D-Fructose 1-phosphate <=> Glycerone phosphate. D-Fructose 1-phosphate <=> Glycerone phosphate + D-Glyceraldehyde (R02568, EC 4.1.2.13). Catalysed by fructose-bisphosphate aldolase, class II: fba.
* D-Fructose 1-phosphate <=> D-Fructose 1,6-bisphosphate. ATP + D-Fructose 1-phosphate <=> ADP + D-Fructose 1,6-bisphosphate (R13203, EC 2.7.1.56). Catalysed by 1-phosphofructokinase: lacC (CMASS_06255).
* D-Mannose <=> D-Mannose 6-phosphate. Protein N(pi)-phospho-L-histidine + D-Mannose <=> Protein histidine + D-Mannose 6-phosphate (R02630, EC 2.7.1.191). Catalysed by mannose PTS system EIIBCA component: manP (CMASS_02555).
* alpha-D-Glucose <=> beta-D-Glucose (R01602, EC 5.1.3.3). Catalysed by aldose 1-epimerase: galM.
* beta-D-Glucose <=> beta-D-Glucose 6-phosphate. ATP + beta-D-Glucose <=> ADP + beta-D-Glucose 6-phosphate (R01600, EC 2.7.1.2). Catalysed by glucokinase: glkA.
* beta-D-Glucose <=> beta-D-Glucose 6-phosphate. Polyphosphate + beta-D-Glucose <=> Polyphosphate + beta-D-Glucose 6-phosphate (R02187, EC 2.7.1.63). Catalysed by polyphosphate glucokinase: ppgK.
* CTP <=> CMP. CTP + H2O <=> CMP + Diphosphate (R00515, EC 3.6.1.-). Catalysed by nucleoside triphosphate pyrophosphatase: maf (CMASS_02390).
* CMP <=> Cytidine. CMP + H2O <=> Cytidine + Orthophosphate (R00511, EC 3.1.3.5). Catalysed by 5'-nucleotidase: yhcR.
* CDP <=> CMP. ATP + CMP <=> ADP + CDP (R00512, EC 2.7.4.25). Catalysed by CMP/dCMP kinase: cmk (CMASS_05110).
* dCTP <=> dUTP. dCTP + H2O <=> dUTP + Ammonia (R02325, EC 3.5.4.13). Catalysed by dCTP deaminase: dcd (CMASS_09545).
* dUDP <=> dUMP. ATP + dUMP <=> ADP + dUDP (R02098, EC 2.7.4.9). Catalysed by dTMP kinase: tmk.
* L-Serine <=> Dehydroalanine. L-Serine <=> Dehydroalanine + H2O (R00590, EC 4.3.1.17). Catalysed by L-serine dehydratase: sdaA1, sdaA2, sdaA3.
* L-Serine <=> 5,10-Methylenetetrahydromethanopterin. L-Serine + 5,6,7,8-Tetrahydromethanopterin <=> 5,10-Methylenetetrahydromethanopterin + Glycine + H2O (R09099, EC 2.1.2.1). Catalysed by glycine hydroxymethyltransferase: glyA1.
* Chitobiose <=> N-Acetyl-D-glucosamine. Chitobiose + H2O <=> 2 N-Acetyl-D-glucosamine (R00022, EC 3.2.1.52). Catalysed by beta-N-acetylhexosaminidase: nagZ (CMASS_09575).
* Uroporphyrinogen I <=> Coproporphyrinogen I. Uroporphyrinogen I <=> Coproporphyrinogen I + 4 CO2 (R04972, EC 4.1.1.37). Catalysed by uroporphyrinogen decarboxylase: hemE.
* Heme <=> Heme O. Heme + H2O + trans,trans-Farnesyl diphosphate <=> Heme O + Diphosphate (R07411, EC 2.5.1.141). Catalysed by heme o synthase: ctaB (CMASS_05580).
* Heme O <=> Heme A. Heme O + H2O + 2 Acceptor <=> Heme A + 2 Reduced acceptor (R07412, EC 1.17.99.9). Catalysed by heme a synthase: ctaA (CMASS_05570).
* Hydroxyproline <=> L-1-Pyrroline-3-hydroxy-5-carboxylate. Hydroxyproline + NAD+ <=> L-1-Pyrroline-3-hydroxy-5-carboxylate + NADH + H+ (R03291, EC 1.5.1.2). Catalysed by pyrroline-5-carboxylate reductase: proC.
* Hydroxyproline <=> L-1-Pyrroline-3-hydroxy-5-carboxylate. Hydroxyproline + NADP+ <=> L-1-Pyrroline-3-hydroxy-5-carboxylate + NADPH + H+ (R03293, EC 1.5.1.2). Catalysed by pyrroline-5-carboxylate reductase: proC.
* UMP <=> UTP. UTP + H2O <=> UMP + Diphosphate (R00662, EC 3.6.1.-). Catalysed by nucleoside triphosphate pyrophosphatase: maf.
* UMP <=> Uridine. UMP + H2O <=> Uridine + Orthophosphate (R00963, EC 3.1.3.5). Catalysed by 5'-nucleotidase: yhcR.
* UMP <=> Uracil. UMP + Diphosphate <=> Uracil + 5-Phospho-alpha-D-ribose 1-diphosphate (R00966, EC 2.4.2.9). Catalysed by uracil phosphoribosyltransferase: upp (CMASS_02320); pyrimidine operon attenuation protein / uracil phosphoribosyltransferase: pyrR (CMASS_08950).
* Thiamin diphosphate <=> Thiamin monophosphate. Thiamin diphosphate + H2O <=> Thiamin monophosphate + Orthophosphate (R00615, EC 3.6.1.-). Catalysed by ribosome biogenesis GTPase / thiamine phosphate phosphatase: rsgA.
* Thiamin diphosphate <=> Thiamin triphosphate. Thiamin diphosphate + ADP <=> Thiamin triphosphate + AMP (R11319, EC 2.7.4.3). Catalysed by adenylate kinase: adk.
* 1-Phosphatidyl-D-myo-inositol <=> Inositol 1-phosphate. 1-Phosphatidyl-D-myo-inositol + H2O <=> Inositol 1-phosphate + 1,2-Diacyl-sn-glycerol (R03332, EC 3.1.4.3). Catalysed by phospholipase C: plcN (CMASS_00355).
* Inositol 1-phosphate <=> myo-Inositol. Inositol 1-phosphate + H2O <=> myo-Inositol + Orthophosphate (R01185, EC 3.1.3.25). Catalysed by myo-inositol-1(or 4)-monophosphatase: impA.

Name of this pathway: Metabolic pathways - Corynebacterium massiliense
KEGG pathway cmas01100
